Citrate cycle (TCA cycle) in Corynebacterium deserti GIMN1.010
Subsystem of KBase model GCF_001277995.1, a genome-scale metabolic model of Corynebacterium deserti GIMN1.010. It holds 11 reactions and 9 genes.
The model file names no subsystems; reactions are grouped by the subsystem or pathway that their identifiers have in BiGG, VMH, KEGG or MetaCyc, so a group may be only a fragment of its pathway.

1. (S)-malate:NAD+ oxidoreductase (rxn00248_c0), EC 1.1.1.299, 1.1.1.37
   NAD + L-Malate ⇌ NADH + Oxaloacetate + H+  (cytosol)
   Genes: CDES_RS10415 and CDES_RS13710

2. acetyl-CoA:oxaloacetate C-acetyltransferase (thioester-hydrolysing) (rxn00256_c0), EC 2.3.3.1, 2.3.3.16, 2.3.3.3
   H2O + Acetyl-CoA + Oxaloacetate → CoA + H+ + Citrate  (cytosol)
   Genes: CDES_RS04025

3. citrate hydro-lyase (cis-aconitate-forming) (rxn00974_c0), EC 4.2.1.3, 4.2.1.4
   Citrate ⇌ H2O + cis-Aconitate  (cytosol)
   Genes: CDES_RS07130

4. isocitrate hydro-lyase (cis-aconitate-forming) (rxn01388_c0), EC 4.2.1.3
   Isocitrate ⇌ H2O + cis-Aconitate  (cytosol)
   Genes: CDES_RS07130

5. Succinate:CoA ligase (ADP-forming) (rxn00285_c0), EC 6.2.1.5
   ATP + CoA + Succinate ⇌ ADP + Phosphate + Succinyl-CoA  (cytosol)
   Genes: CDES_RS11185 and CDES_RS11180

6. succinyl-CoA:enzyme N6-(dihydrolipoyl)lysine S-succinyltransferase (rxn01872_c0), EC 2.3.1.61
   Succinyl-CoA + Dihydrolipoamide ⇌ CoA + S-Succinyldihydrolipoamide  (cytosol)
   Genes: CDES_RS05260

7. 3-Carboxy-1-hydroxypropyl-ThPP:lipoamde (rxn02376_c0), EC 1.2.4.2
   Lipoamide + 3-Carboxy-1-hydroxypropyl-ThPP ⇌ TPP + S-Succinyldihydrolipoamide  (cytosol)
   Genes: CDES_RS05260

8. 2-Oxoglutarate:Thiamin diphosphate 2-oxidoreductase(decarboxylating (rxn00441_c0), EC 1.2.4.2
   2-Oxoglutarate + TPP + H+ → CO2 + 3-Carboxy-1-hydroxypropyl-ThPP  (cytosol)
   Genes: CDES_RS05260

9. (S)-malate hydro-lyase (fumarate-forming) (rxn00799_c0), EC 4.2.1.2
   L-Malate ⇌ H2O + Fumarate  (cytosol)
   Genes: CDES_RS04740

10. Isocitrate:NADP+ oxidoreductase (decarboxylating) (rxn01387_c0), EC 1.1.1.42
   NADP + Isocitrate ⇌ NADPH + H+ + Oxalosuccinate  (cytosol)
   Genes: CDES_RS03270

11. oxalosuccinate carboxy-lyase (2-oxoglutarate-forming) (rxn00199_c0), EC 1.1.1.42, 4.1.1.-
   H+ + Oxalosuccinate → CO2 + 2-Oxoglutarate  (cytosol)
   Genes: CDES_RS03270